Path2Models BMID000000140962: Carbon fixation pathways in prokaryotes
Organism: Geobacter uraniireducens (strain Rf4)
29 reactions and 93 genes.
The model assigns no subsystems; reactions are grouped by the KEGG pathway of their KEGG reaction, so a group may be only a fragment of its pathway. Arrows are two-way because the pipeline did not curate directions.

reaction | equation | compartment | EC | gene rule | PMID
Succinate:CoA ligase (ADP-forming) | ADP + phosphate + succinyl-CoA(5-) <-> CoA + succinate(2-) + ATP | intracellular | 6.2.1.4, 6.2.1.5 | Gura_0155 or Gura_0156 or Gura_3485 or Gura_3486 or Gura_3998 or Gura_3999 or Gura_4348 or Gura_4349 | -
Succinate:(acceptor) oxidoreductase | H(+) + succinate(2-) + FAD <-> H(+) + FADH2 + fumarate(2-) | intracellular | 1.3.5.1, 1.3.99.1 | Gura_3255 or Gura_3256 or Gura_3257 | -
(S)-malate hydro-lyase (fumarate-forming) | H2O + fumarate(2-) <-> (S)-malate | intracellular | 4.2.1.2 | Gura_1651 or MetaCyc_GI6A_949_MONOMER | -
(S)-malate:NAD+ oxidoreductase | H(+) + NADH(2-) + oxaloacetate <-> NAD(+) + (S)-malate | intracellular | 1.1.1.299, 1.1.1.37, 1.1.1.38 | Gura_2193 or MetaCyc_GI6A_3168_MONOMER | -
succinyl-CoA:malate CoA-transferase | succinyl-CoA(5-) + (S)-malate <-> (S)-malyl-CoA + succinate(2-) | intracellular | 2.8.3.- | Gura_0155 or Gura_0156 or Gura_3485 or Gura_3486 or Gura_3998 or Gura_3999 or Gura_4348 or Gura_4349 | -
(S)-3-Hydroxybutanoyl-CoA:NAD+ oxidoreductase | H(+) + NADH(2-) + acetoacetyl-CoA(4-) <-> (S)-3-hydroxybutanoyl-CoA(4-) + NAD(+) | intracellular | 1.1.1.157, 1.1.1.211, 1.1.1.35 | Gura_1591 or Gura_3042 | -
(S)-3-Hydroxybutanoyl-CoA hydro-lyase | H2O + crotonoyl-CoA(4-) <-> (S)-3-hydroxybutanoyl-CoA(4-) | intracellular | 4.2.1.-, 4.2.1.116, 4.2.1.17, 4.2.1.55 | Gura_3041 or MetaCyc_GI6A_1619_MONOMER or MetaCyc_GI6A_3084_MONOMER | -
5-methyltetrahydrofolate:NAD+ oxidoreductase | H(+) + NADH(2-) + (6R)-5,10-methylenetetrahydrofolate <-> 5-methyltetrahydrofolate(2-) + NAD(+) | intracellular | 1.5.1.20 | MetaCyc_GI6A_1191_MONOMER | -
isocitrate hydro-lyase (cis-aconitate-forming) | H2O + cis-aconitate(3-) <-> isocitrate(3-) | intracellular | 4.2.1.3 | Gura_1265 or Gura_1939 | -
Isocitrate:NADP+ oxidoreductase (decarboxylating) | CO(2) + 2-oxoglutarate + NADPH <-> NADP(+) + isocitrate(3-) | intracellular | 1.1.1.42 | Gura_2194 | -
5,10-methylenetetrahydrofolate:NADP+ oxidoreductase | (6R)-5,10-methylenetetrahydrofolate + NADP(+) <-> (6R)-5,10-methenyltetrahydrofolate + NADPH | intracellular | 1.5.1.5 | Gura_1169 or MetaCyc_GI6A_1189_MONOMER | -
5,10-Methenyltetrahydrofolate 5-hydrolase (decyclizing) | H2O + (6R)-5,10-methenyltetrahydrofolate <-> H(+) + 10-formyltetrahydrofolate(2-) | intracellular | 3.5.4.9, 6.3.4.3 | Gura_1169 or MetaCyc_GI6A_1189_MONOMER | -
Formate:tetrahydrofolate ligase (ADP-forming) | ATP + formate + (6S)-5,6,7,8-tetrahydrofolate <-> 10-formyltetrahydrofolate(2-) + ADP + phosphate | intracellular | 3.5.4.9, 6.3.4.3 | Gura_0302 or Gura_2154 or Gura_3847 or MetaCyc_GI6A_1189_MONOMER | -
formate:NADP+ oxidoreductase | formate + NADP(+) <-> CO(2) + NADPH | intracellular | 1.2.1.2, 1.2.1.43 | Gura_3640 or Gura_3372 or Gura_3374 or Gura_3387 or Gura_3388 or MetaCyc_GI6A_3420_MONOMER or MetaCyc_GI6A_3436_MONOMER | -
2-oxoglutarate:ferredoxin oxidoreductase (decarboxylating) | 2 H(+) + CO(2) + 2 reduced ferredoxin + succinyl-CoA(5-) <-> CoA + 2 oxidized ferredoxin + 2-oxoglutarate | intracellular | 1.2.7.3 | Gura_2189 or Gura_2190 or Gura_2191 or Gura_2192 or Gura_2237 or Gura_2238 or Gura_2239 or Gura_2240 or Gura_1260 or Gura_1261 or Gura_1264 | -
pyruvate:ferredoxin 2-oxidoreductase (CoA-acetylating) | H(+) + CO(2) + reduced ferredoxin + acetyl-CoA(4-) <-> CoA + oxidized ferredoxin + pyruvate | intracellular | 1.2.7.-, 1.2.7.1 | Gura_1264 or Gura_1266 or Gura_1267 or Gura_1268 or Gura_1609 or Gura_1610 or Gura_1611 or Gura_2898 or Gura_2899 or Gura_2900 or Gura_3483 or Gura_4330 or MetaCyc_GI6A_2219_MONOMER or MetaCyc_GI6A_2270_MONOMER | -
Pyruvate:carbon-dioxide ligase (ADP-forming) | pyruvate + ATP + bicarbonate <-> H(+) + oxaloacetate + ADP + phosphate | intracellular | 6.4.1.1 | Gura_2907 or MetaCyc_GI6A_2950_MONOMER | -
acetyl-CoA:oxaloacetate C-acetyltransferase [(pro-S)-carboxymethyl-forming, ADP-phosphorylating] | CoA + citrate + ATP <-> acetyl-CoA(4-) + oxaloacetate + ADP + phosphate | intracellular | 2.3.3.8, 4.1.3.6 | Gura_1576 | -
Acetate:CoA ligase (AMP-forming) | diphosphate(3-) + AMP + acetyl-CoA(4-) <-> CoA + acetate + ATP | intracellular | 6.2.1.1 | Gura_1608 or MetaCyc_GI6A_1629_MONOMER | -
ATP:acetate phosphotransferase | acetyl phosphate(2-) + ADP <-> acetate + ATP | intracellular | 2.7.2.1, 2.7.2.15 | Gura_2656 or Gura_3396 or MetaCyc_GI6A_401_MONOMER or MetaCyc_GI6A_2696_MONOMER or MetaCyc_GI6A_3444_MONOMER | -
Acetyl-CoA:acetyl-CoA C-acetyltransferase | CoA + acetoacetyl-CoA(4-) <-> 2 acetyl-CoA(4-) | intracellular | 2.3.1.16, 2.3.1.9 | Gura_3043 | -
acetyl-CoA:phosphate acetyltransferase | CoA + acetyl phosphate(2-) <-> acetyl-CoA(4-) + phosphate | intracellular | 2.3.1.8 | Gura_3395 or MetaCyc_GI6A_3443_MONOMER | -
Acetyl-CoA:carbon-dioxide ligase (ADP-forming) | H(+) + malonyl-CoA(5-) + ADP + phosphate <-> acetyl-CoA(4-) + ATP + bicarbonate | intracellular | 6.4.1.2 | Gura_1825 or Gura_1826 or Gura_2506 or Gura_3279 | -
phosphate:oxaloacetate carboxy-lyase (adding phosphate;phosphoenolpyruvate-forming) | H(+) + oxaloacetate + phosphate <-> CO(2) + H2O + phosphoenolpyruvate | intracellular | 4.1.1.31 | Gura_0870 or Gura_0871 | -
ATP:pyruvate,phosphate phosphotransferase | pyruvate + ATP + phosphate <-> H(+) + diphosphate(3-) + AMP + phosphoenolpyruvate | intracellular | 2.7.9.1 | Gura_3671 or MetaCyc_GI6A_3721_MONOMER | -
ATP:pyruvate,water phosphotransferase | H2O + pyruvate + ATP <-> 2 H(+) + AMP + phosphoenolpyruvate + phosphate | intracellular | 2.7.9.2 | Gura_1291 or Gura_2655 or Gura_4409 or MetaCyc_GI6A_1311_MONOMER | -
citrate hydro-lyase (cis-aconitate-forming) | H2O + cis-aconitate(3-) <-> citrate | intracellular | 4.2.1.3, 4.2.1.4 | Gura_1265 or Gura_1939 or MetaCyc_GI6A_1285_MONOMER or MetaCyc_GI6A_1963_MONOMER | -
(R)-Methylmalonyl-CoA CoA-carbonylmutase | succinyl-CoA(5-) <-> (R)-methylmalonyl-CoA(5-) | intracellular | 5.4.99.2 | Gura_0654 or Gura_1342 or Gura_2026 or Gura_3481 or Gura_3482 | -
Methylmalonyl-CoA epimerase | (R)-methylmalonyl-CoA(5-) <-> (S)-methylmalonyl-CoA(5-) | intracellular | 5.1.99.1 | Gura_0655 | -

Genes: Gura_1608, MetaCyc_GI6A_1629_MONOMER, Gura_2189, Gura_2190, Gura_2191, Gura_2192, Gura_2237, Gura_2238, Gura_2239, Gura_2240, Gura_1260, Gura_1261, Gura_1264, Gura_0155, Gura_0156, Gura_3485, Gura_3486, Gura_3998, Gura_3999, Gura_4348, Gura_4349, Gura_1651, MetaCyc_GI6A_949_MONOMER, Gura_1265, Gura_1939, MetaCyc_GI6A_1285_MONOMER, MetaCyc_GI6A_1963_MONOMER, Gura_2193, MetaCyc_GI6A_3168_MONOMER, Gura_2907, MetaCyc_GI6A_2950_MONOMER, Gura_1591, Gura_3042, Gura_3043, Gura_0654, Gura_1342, Gura_2026, Gura_3481, Gura_3482, Gura_0655, Gura_3395, MetaCyc_GI6A_3443_MONOMER, Gura_2656, Gura_3396, MetaCyc_GI6A_401_MONOMER, MetaCyc_GI6A_2696_MONOMER, MetaCyc_GI6A_3444_MONOMER, Gura_2194, Gura_3671, MetaCyc_GI6A_3721_MONOMER, Gura_1291, Gura_2655, Gura_4409, MetaCyc_GI6A_1311_MONOMER, Gura_1825, Gura_1826, Gura_2506, Gura_3279, Gura_3255, Gura_3256, Gura_3257, Gura_1169, MetaCyc_GI6A_1189_MONOMER, Gura_3640, Gura_3372, Gura_3374, Gura_3387, Gura_3388, MetaCyc_GI6A_3420_MONOMER, MetaCyc_GI6A_3436_MONOMER, Gura_0302, Gura_2154, Gura_3847, Gura_1266, Gura_1267, Gura_1268, Gura_1609, Gura_1610, Gura_1611, Gura_2898, Gura_2899, Gura_2900, Gura_3483, Gura_4330, MetaCyc_GI6A_2219_MONOMER, MetaCyc_GI6A_2270_MONOMER, Gura_1576, Gura_0870, Gura_0871, Gura_3041, MetaCyc_GI6A_1619_MONOMER, MetaCyc_GI6A_3084_MONOMER, MetaCyc_GI6A_1191_MONOMER